Folate metabolism in Lactococcus garvieae IPLA 31405
Subsystem of AGORA2 Lactococcus garvieae IPLA 31405, a genome-scale metabolic model of Lactococcus garvieae IPLA 31405, version 2.01. It holds 26 reactions and 26 genes.
Reactions are grouped by the subsystem they have in other AGORA2 strains.

1. 5-Formyltetrahydrofolate:L-glutamate N-formiminotransferase (5MTHFGLUNFT)
   5-formyltetrahydrofolate(2-) + L-glutamate <-> H+ + N-Formyl-L-glutamate + 5,6,7,8-Tetrahydrofolate  (cytoplasm)
   Genes: WP_003133444.1 or Y7C_RS01790

2. Dihydrofolate Reductase (DHFR), EC 1.5.1.3
   7,8-Dihydrofolate + H+ + NADPH <-> NADP+ + 5,6,7,8-Tetrahydrofolate  (cytoplasm)
   Genes: 1181234.4.1189_12.peg or 1181234.4.1468_12.peg

3. TetrahydrofolateL-glutamate gamma-ligase (ADP-forming) (FPGS_tm), EC 6.3.2.17
   ATP + L-glutamate + 5,6,7,8-Tetrahydrofolate -> ADP + H+ + phosphate + Tetrahydrofolyl-[Glu](2)  (cytoplasm)
   Genes: 1181234.4.1197_11_19.peg

4. Formate-Tetrahydrofolate Ligase (FTHFL), EC 6.3.2.17
   ATP + Formate + 5,6,7,8-Tetrahydrofolate -> 10-Formyltetrahydrofolate + ADP + phosphate  (cytoplasm)
   Genes: Y7C_RS07950 or WP_004258133.1

5. Folylpolyglutamate Synthetase (10Fthf) (FPGS7), EC 6.3.2.17
   10-Formyltetrahydrofolate + ATP + 4 L-glutamate -> 10-formyltetrahydrofolate-[Glu](5) + ADP + 3 H2O + H+ + phosphate  (cytoplasm)
   Genes: Y7C_RS06265 and Y7C_RS06265

6. Methenyltetrahydrofolate Cyclohydrolase (MTHFC), EC 3.5.4.9
   H2O + 5,10-Methenyltetrahydrofolate <-> 10-Formyltetrahydrofolate + H+  (cytoplasm)
   Genes: WP_004258133.1 or Y7C_RS07950 or (Y7C_RS08730 and Y7C_RS08730)

7. Glutamate formiminotransferase (EC 2.1.2.5) @ Glutamate formyltransferase (GLUFORT)
   5-Formiminotetrahydrofolate + L-glutamate <-> N-Formimidoyl-L-glutamate + H+ + 5,6,7,8-Tetrahydrofolate  (cytoplasm)
   Genes: WP_003133444.1 or Y7C_RS01790

8. Glycine Cleavage System (GLYCL), EC 2.1.2.10
   Glycine + NAD+ + 5,6,7,8-Tetrahydrofolate -> CO2 + 5,10-Methylenetetrahydrofolate + NADH + Ammonium  (cytoplasm)
   Genes: Y7C_RS05370 or WP_017370939.1

9. methylenetetrahydrofolate reductase NADPH2 (METFR), EC 1.5.1.20
   5-Methyltetrahydrofolate + NADP+ <-> 2 H+ + 5,10-Methylenetetrahydrofolate + NADPH  (cytoplasm)

10. Methylenetetrahydrofolate Dehydrogenase (NADP) (MTHFD), EC 1.5.1.5
   5,10-Methylenetetrahydrofolate + NADP+ <-> 5,10-Methenyltetrahydrofolate + NADPH  (cytoplasm)
   Genes: Y7C_RS08730 and Y7C_RS08730

11. aminomethyltransferase (FOMETR)
   5-formyltetrahydrofolate(2-) + H+ <-> H2O + 5,10-Methenyltetrahydrofolate  (cytoplasm)
   Genes: WP_017370939.1 or Y7C_RS05370

12. rxn03005 (THFHL)
   N2-Formyl-N1-(5-phospho-D-ribosyl)glycinamide + 2 H+ + 5,6,7,8-Tetrahydrofolate <-> N1-(5-Phospho-D-ribosyl)glycinamide + H2O + 5,10-Methenyltetrahydrofolate  (cytoplasm)
   Genes: WP_017370939.1 or Y7C_RS05370

13. alkaline phosphatase (Dihydroneopterin) (AKP1), EC 3.1.3.1
   7,8-dihydroneopterin 3-triphosphate(4-) + 3 H2O -> Dihydroneopterin + 2 H+ + 3 phosphate  (cytoplasm)
   Genes: WP_004256204.1

14. dihydroneopterin aldolase (DHNPA), EC 4.1.2.25
   Dihydroneopterin -> 2-Amino-4-hydroxy-6-hydroxymethyl-7,8-dihydropteridine + glycolaldehyde  (cytoplasm)
   Genes: 1181234.4.1193_7.peg

15. dihydropteroate synthase (DHPS), EC 2.5.1.15
   2-Amino-4-hydroxy-6-hydroxymethyl-7,8-dihydropteridine + 4-Aminobenzoate -> Dihydropteroate + H2O  (cytoplasm)
   Genes: WP_004257100.1 or Y7C_RS06255 or aroA

16. dihydrofolate synthase (DHFS), EC 6.3.2.12
   ATP + Dihydropteroate + L-glutamate -> ADP + 7,8-Dihydrofolate + H+ + phosphate  (cytoplasm)
   Genes: 1181234.4.1197_11_19.peg

17. dihydrofolate reductase (DHFOR2), EC 1.5.1.3
   7,8-Dihydrofolate + NADP+ <-> Folate + NADPH  (cytoplasm)
   Genes: Y7C_RS06220 or I6G86_RS06640 or Y7C_RS07535

18. 2-amino-4-hydroxy-6-hydroxymethyldihydropteridine diphosphokinase (HPPK), EC 2.7.6.3
   2-Amino-4-hydroxy-6-hydroxymethyl-7,8-dihydropteridine + ATP -> 2-Amino-4-hydroxy-6-hydroxymethyl-7,8-dihydropteridine diphosphate + AMP + H+  (cytoplasm)
   Genes: 1181234.4.1194_1.peg

19. dihydropteroate synthase (FOLD3), EC 2.5.1.15
   2-Amino-4-hydroxy-6-hydroxymethyl-7,8-dihydropteridine diphosphate + 4-Aminobenzoate -> Dihydropteroate + Diphosphate  (cytoplasm)
   Genes: 1181234.4.1195.peg

20. Meso-diaminopimelate D-dehydrogenase (DAPMDH), EC 1.4.1.16
   meso-2,6-Diaminoheptanedioate + H2O + NADP+ <-> H+ + L-2-Amino-6-oxopimelate + NADPH + Ammonium  (cytoplasm)
   Genes: 1181234.4.1938.peg

21. Dihydroneopterin monophosphate dephosphorylase (DNMPPA), EC 3.6.1.-
   Dihydroneopterin monophosphate + H2O -> Dihydroneopterin + phosphate  (cytoplasm)
   Genes: Y7C_RS06260

22. 5-Formethyltetrahydrofolate Cyclo-Ligase (FTHFCL), EC 6.3.3.2
   5-formyltetrahydrofolate(2-) + ATP -> ADP + 5,10-Methenyltetrahydrofolate + phosphate  (cytoplasm)
   Genes: Y7C_RS02645 or I6G86_RS01405

23. GTP 7, 8-8, 9-Dihydrolase (r0120), EC 3.5.4.16
   GTP + H2O -> Formamidopyrimidine nucleoside triphosphate  (cytoplasm)
   Genes: Y7C_RS06250

24. Formamidopyrimidine Nucleoside Triphosphate 7, 8-8, 9-Dihydrolase (r0775), EC 3.5.4.16
   Formamidopyrimidine nucleoside triphosphate + H2O -> 2,5-Diaminopyrimidine nucleoside triphosphate + Formate + H+  (cytoplasm)
   Genes: Y7C_RS06250

25. GTP 7, 8-8, 9-Dihydrolase (r0777), EC 3.5.4.16
   2,5-Diaminopyrimidine nucleoside triphosphate -> 2,5-Diamino-6-(5-triphosphoryl-3,4-trihydroxy-2-oxopentyl)- amino-4-oxopyrimidine  (cytoplasm)
   Genes: Y7C_RS06250

26. 2-Amino-4-Hydroxy-6- (Erythro-1, 2, 3-Trihydroxypropyl) Dihydropteridine Triphosphate 7, 8-8, 9-Dihydrolase (r0708), EC 3.5.4.16
   7,8-dihydroneopterin 3-triphosphate(4-) + H2O -> 2,5-Diamino-6-(5-triphosphoryl-3,4-trihydroxy-2-oxopentyl)- amino-4-oxopyrimidine  (cytoplasm)
   Genes: Y7C_RS06250